Path2Models BMID000000140594: Tetracycline biosynthesis
Organism: Mycobacterium sp. (strain JDM601)
1 reaction and 3 genes.
The model assigns no subsystems; reactions are grouped by the KEGG pathway of their KEGG reaction, so a group may be only a fragment of its pathway. Arrows are two-way because the pipeline did not curate directions.

- H(+) + malonyl-CoA(5-) + ADP + phosphate <-> acetyl-CoA(4-) + ATP + bicarbonate in the intracellular. Acetyl-CoA:carbon-dioxide ligase (ADP-forming) (EC 6.4.1.2), encoded by JDM601_0826 or JDM601_1404 or JDM601_3045. KEGG R00742.

Genes: JDM601_0826, JDM601_1404, JDM601_3045